Oxidative Phosphorylation in Aerococcus urinae
Subsystem of KBase model GCF_001543175.1, a genome-scale metabolic model of Aerococcus urinae. It holds 6 reactions and 5 genes.
The model file names no subsystems; reactions are grouped by the subsystem or pathway that their identifiers have in BiGG, VMH, KEGG or MetaCyc, so a group may be only a fragment of its pathway.

1. NADH dehydrogenase (menaquinone-8 & 0 protons), EC 1.6.5.3
   NADH + H+ + Menaquinone 8 => NAD + Menaquinol 8  (cytosol)
   Genes: AWM73_RS08315 and AWM73_RS05020

2. quinone reductase, EC 1.6.5.2, 1.6.5.3
   NADH + H+ + 2-Demethylmenaquinone 8 => NAD + 2-Demethylmenaquinol 8  (cytosol)
   Genes: AWM73_RS08315 and AWM73_RS05020

3. NADH dehydrogenase (demethylmenaquinone-8 & 2.8 protons), EC 1.6.5.3
   NADH [cytosol] + 3.8 H+ [cytosol] + 2-Demethylmenaquinone 8 [cytosol] <=> NAD [cytosol] + 2.8 H+ [extracellular space] + 2-Demethylmenaquinol 8 [cytosol]
   Genes: nox

4. lactate oxidation, EC 1.1.2.3
   L-Lactate + Ubiquinone-8 => Pyruvate + Ubiquinol-8  (cytosol)
   Genes: AWM73_RS06725 and AWM73_RS05000

5. NADH dehydrogenase (menaquinone-8 & 2 protons), EC 1.6.5.3
   NADH [cytosol] + 3 H+ [cytosol] + Menaquinone 8 [cytosol] => NAD [cytosol] + 2 H+ [extracellular space] + Menaquinol 8 [cytosol]
   Genes: nox

6. L-Lactate dehydrogenase (menaquinone), EC 1.1.2.3
   L-Lactate + Menaquinone 8 => Pyruvate + Menaquinol 8  (cytosol)
   Genes: AWM73_RS06725 and AWM73_RS05000